Lactobacillus rhamnosus strain LR5 (Tjmoutinho/Lactobacillus): Histidine metabolism
Organism: Lacticaseibacillus rhamnosus
15 reactions and 15 genes.
The model file names no subsystems; reactions are grouped by the subsystem or pathway that their identifiers have in BiGG, VMH, KEGG or MetaCyc, so a group may be only a fragment of its pathway.

reaction | equation | compartment | EC | gene rule | PMID
rxn02320_c: 5-Amino-2-oxopentanoate:2-oxoglutarate aminotransferase | 2-Oxoglutarate + L-histidinol-phosphate <=> L-Glutamate + imidazole acetol-phosphate | cytosol | 2.6.1.9 | 47715_._310_._peg_._1394 or 47715_._310_._peg_._1405 | -
rxn00375_c: N-Formyl-L-glutamate amidohydrolase | H2O + N-Formyl-L-glutamate <=> L-Glutamate + Formate | cytosol | 3.5.1.68 | 47715_._310_._peg_._1511 | -
rxn01639_c: N-Formimino-L-glutamate formiminohydrolase | L-Glutamate + Formamide => H2O + N-Formimino-L-glutamate | cytosol | 3.5.3.8 | 47715_._310_._peg_._1726 | -
rxn01641_c: 5-Formiminotetrahydrofolate:L-glutamate N-formiminotransferase | L-Glutamate + 5-Formiminotetrahydrofolate <=> Tetrahydrofolate + N-Formimino-L-glutamate | cytosol | 2.1.2.5 | 47715_._310_._peg_._1585 | -
rxn00376_c: N-Formyl-L-aspartate amidohydrolase | H2O + N-Formyl-L-aspartate <=> L-Aspartate + Formate | cytosol | 3.5.1.15, 3.5.1.8 | 47715_._310_._peg_._2787 | -
rxn00789_c: 1-(5-phospho-D-ribosyl)-ATP:diphosphate phospho-alpha-D-ribosyl-transferase | ATP + PRPP => PPi + H+ + Phosphoribosyl-ATP | cytosol | 2.4.2.17 | 47715_._310_._peg_._1404 | -
rxn02834_c: Phosphoribosyl-ATP pyrophosphohydrolase | H2O + Phosphoribosyl-ATP => PPi + 2 H+ + Phosphoribosyl-AMP | cytosol | 3.6.1.31 | 47715_._310_._peg_._1395 and 47715_._310_._peg_._1396 | -
rxn02835_c: 1-(5-phospho-D-ribosyl)-AMP 1,6-hydrolase | H2O + Phosphoribosyl-AMP <=> phosphoribosylformiminoaicar-phosphate | cytosol | 3.5.4.19 | 47715_._310_._peg_._1395 and 47715_._310_._peg_._1396 | -
rxn03175_c: N-(5'-Phospho-D-ribosylformimino)-5-amino-1- (5''-phospho-D-ribosyl)-4-imidazolecarboxamide ketol-isomerase | H+ + phosphoribosylformiminoaicar-phosphate <=> phosphoribulosylformimino-AICAR-phosphate | cytosol | 5.3.1.16 | 47715_._310_._peg_._1398 | -
rxn03135_c: Imidazole-glycerol-3-phosphate synthase | L-Glutamine + phosphoribulosylformimino-AICAR-phosphate => L-Glutamate + 2 H+ + D-erythro-imidazol-glycerol-phosphate + AICAR | cytosol | 2.4.2.-, 4.1.3.-, 4.3.2.10 | 47715_._310_._peg_._1397 | -
rxn02473_c: D-erythro-1-(Imidazol-4-yl)glycerol 3-phosphate hydro-lyase | D-erythro-imidazol-glycerol-phosphate => H2O + imidazole acetol-phosphate | cytosol | 4.2.1.19 | 47715_._310_._peg_._1400 | -
rxn02160_c: L-Histidinol-phosphate phosphohydrolase | H2O + L-histidinol-phosphate => Phosphate + L-Histidinol | cytosol | 3.1.3.15 | 47715_._310_._peg_._1184 | -
rxn02159_c: L-Histidinol:NAD+ oxidoreductase | NAD + L-Histidinol <=> NADH + H+ + L-Histidinal | cytosol | 1.1.1.23 | 47715_._310_._peg_._1402 or 47715_._310_._peg_._1402 | -
rxn00863_c: L-Histidinal:NAD+ oxidoreductase | H2O + NAD + L-Histidinal => NADH + 2 H+ + L-Histidine | cytosol | 1.1.1.23 | 47715_._310_._peg_._1402 or 47715_._310_._peg_._1402 | -
rxn02353_c: beta-Alanyl-N(pai)-methyl-L-histidine hydrolase | H2O + Anserine <=> beta-Alanine + 1-Methylhistidine | cytosol | 3.4.13.20, 3.4.13.5 | 47715_._310_._peg_._736 | -